Novobiocin biosynthesis - Listeria monocytogenes 07PF0776 (serotype 4b)
KEGG pathway lmp00401
Organism: Listeria monocytogenes 07PF0776 (serotype 4b) (Prokaryotes > Bacteria > Bacilli > Listeria)
Projected from a reference pathway through KEGG orthologs, so not all of it need apply to this organism.
Class: Metabolism > Biosynthesis of other secondary metabolites

## Reactions
- L-Tyrosine <=> 3-(4-Hydroxyphenyl)pyruvate. L-Tyrosine + 2-Oxoglutarate <=> 3-(4-Hydroxyphenyl)pyruvate + L-Glutamate (R00734, EC 2.6.1.1, 2.6.1.9). Catalysed by aspartate aminotransferase: MUO_09735; histidinol-phosphate aminotransferase: MUO_09875.
- Prephenate => 3-(4-Hydroxyphenyl)pyruvate. Prephenate + NAD+ <=> 3-(4-Hydroxyphenyl)pyruvate + CO2 + NADH + H+ (R01728, EC 1.3.1.12). Catalysed by prephenate dehydrogenase: MUO_09870.
